# Cardiolipin Biosynthesis CL(22:6(4Z,7Z,10Z,13Z,16Z,19Z)/20:3(8Z,11Z,14Z)/18:2(9Z,12Z)/18:2(9Z,12Z)) (SMP0030218, PW031096)

Organism: Homo sapiens
Category: Metabolic

## Description
Cardiolipin (CL) is an important component of the inner mitochondrial membrane where it constitutes about 20% of the total lipid composition. It is essential for the optimal function of numerous enzymes that are involved in mitochondrial energy metabolism. (Wikipedia) Cardiolipin biosynthesis occurs mainly in the mitochondria, but there also exists an alternative synthesis route for CDP-diacylglycerol that takes place in the endoplasmic reticulum. This second route may supplement this pathway. All membrane-localized enzymes are coloured dark green in the image. First, dihydroxyacetone phosphate (or glycerone phosphate) from glycolysis is used by the cytosolic enzyme glycerol-3-phosphate dehydrogenase [NAD(+)] to synthesize sn-glycerol 3-phosphate. Second, the mitochondrial outer membrane enzyme glycerol-3-phosphate acyltransferase esterifies an acyl-group to the sn-1 position of sn-glycerol 3-phosphate to form 1-acyl-sn-glycerol 3-phosphate (lysophosphatidic acid or LPA). Third, the enzyme 1-acyl-sn-glycerol-3-phosphate acyltransferase converts LPA into phosphatidic acid (PA or 1,2-diacyl-sn-glycerol 3-phosphate) by esterifying an acyl-group to the sn-2 position of the glycerol backbone. PA is then transferred to the inner mitochondrial membrane to continue cardiolipin synthesis. Fourth, magnesium-dependent phosphatidate cytidylyltransferase catalyzes the conversion of PA into CDP-diacylglycerol. Fifth, CDP-diacylglycerol--glycerol-3-phosphate 3-phosphatidyltransferase synthesizes phosphatidylglycerophosphate (PGP). Sixth, phosphatidylglycerophosphatase and protein-tyrosine phosphatase dephosphorylates PGP to form phosphatidylglycerol (PG). Last, cardiolipin synthase catalyzes the synthesis of cardiolipin by transferring a phosphatidyl group from a second CDP-diacylglycerol to PG. It requires a divalent metal cation cofactor.

## Steps
1. NADH + Dihydroxyacetone phosphate + Hydrogen Ion => NAD + Glycerol 3-phosphate; catalysed by Glycerol-3-phosphate dehydrogenase [NAD(+)], cytoplasmic (GPD1)
2. Docosahexaenoyl-CoA + Glycerol 3-phosphate => Coenzyme A + LPA(22:6(4Z,7Z,10Z,13Z,16Z,19Z)/0:0); catalysed by Glycerol-3-phosphate acyltransferase 1, mitochondrial (GPAM)
3. Dihomo-gamma-Linolenoyl-CoA + LPA(22:6(4Z,7Z,10Z,13Z,16Z,19Z)/0:0) => Coenzyme A + PA(22:6(4Z,7Z,10Z,13Z,16Z,19Z)/20:3(8Z,11Z,14Z)); catalysed by 1-acyl-sn-glycerol-3-phosphate acyltransferase epsilon (AGPAT5)
4. Cytidine triphosphate + PA(22:6(4Z,7Z,10Z,13Z,16Z,19Z)/20:3(8Z,11Z,14Z)) => CDP-DG(22:6(4Z,7Z,10Z,13Z,16Z,19Z)/20:3(8Z,11Z,14Z)) + Pyrophosphate; catalysed by Phosphatidate cytidylyltransferase 2 (CDS2); EC 2.7.7.41
5. CDP-DG(22:6(4Z,7Z,10Z,13Z,16Z,19Z)/20:3(8Z,11Z,14Z)) + Glycerol 3-phosphate => PGP(22:6(4Z,7Z,10Z,13Z,16Z,19Z)/20:3(8Z,11Z,14Z)) + Cytidine monophosphate; catalysed by CDP-diacylglycerol--glycerol-3-phosphate 3-phosphatidyltransferase, mitochondrial (PGS1); EC 2.7.8.5
6. PGP(22:6(4Z,7Z,10Z,13Z,16Z,19Z)/20:3(8Z,11Z,14Z)) + Water => PG(22:6(4Z,7Z,10Z,13Z,16Z,19Z)/20:3(8Z,11Z,14Z)) + Phosphate; catalysed by Phosphatidylglycerophosphatase and protein-tyrosine phosphatase 1 (PTPMT1)
7. PG(22:6(4Z,7Z,10Z,13Z,16Z,19Z)/20:3(8Z,11Z,14Z)) + CDP-DG(18:2(9Z,12Z)/18:2(9Z,12Z)) => Cytidine monophosphate + CL(22:6(4Z,7Z,10Z,13Z,16Z,19Z)/20:3(8Z,11Z,14Z)/18:2(9Z,12Z)/18:2(9Z,12Z)); catalysed by Cardiolipin synthase (CRLS1)

## Linked pathways
Glycolysis via Dihydroxyacetone phosphate

## Proteins
Phosphatidate cytidylyltransferase 2 (CDS2, O95674); Cardiolipin synthase (CRLS1, Q9UJA2); CDP-diacylglycerol--glycerol-3-phosphate 3-phosphatidyltransferase, mitochondrial (PGS1, Q32NB8); Glycerol-3-phosphate acyltransferase 1, mitochondrial (GPAM, Q9HCL2); Glycerol-3-phosphate dehydrogenase [NAD(+)], cytoplasmic (GPD1, P21695); Phosphatidylglycerophosphatase and protein-tyrosine phosphatase 1 (PTPMT1, Q8WUK0); 1-acyl-sn-glycerol-3-phosphate acyltransferase epsilon (AGPAT5, Q9NUQ2)

## Metabolites
CDP-DG(18:2(9Z,12Z)/18:2(9Z,12Z)); CDP-DG(22:6(4Z,7Z,10Z,13Z,16Z,19Z)/20:3(8Z,11Z,14Z)); CL(22:6(4Z,7Z,10Z,13Z,16Z,19Z)/20:3(8Z,11Z,14Z)/18:2(9Z,12Z)/18:2(9Z,12Z)); Coenzyme A; Cytidine monophosphate; Cytidine triphosphate; Dihomo-gamma-Linolenoyl-CoA; Dihydroxyacetone phosphate; Docosahexaenoyl-CoA; Glycerol 3-phosphate; Hydrogen Ion; LPA(22:6(4Z,7Z,10Z,13Z,16Z,19Z)/0:0); NAD; NADH; PA(22:6(4Z,7Z,10Z,13Z,16Z,19Z)/20:3(8Z,11Z,14Z)); PG(22:6(4Z,7Z,10Z,13Z,16Z,19Z)/20:3(8Z,11Z,14Z)); PGP(22:6(4Z,7Z,10Z,13Z,16Z,19Z)/20:3(8Z,11Z,14Z)); Phosphate; Pyrophosphate; Water

## References
PMID 16678169, PMID 21173190, PMID 22409430, PMID 18238778, PMID 16460752, PMID 24549054, PMID 7772607, PMID 14702039, PMID 17974005